Arginine and proline metabolism in an organism or community that the file does not name
Subsystem of SAG_AAA023D18_SEED_model (celawson87/reverseEcology), a genome-scale metabolic model of an organism or community that the file does not name. It holds 10 reactions and 12 genes.
The model file names no subsystems; reactions are grouped by the subsystem or pathway that their identifiers have in BiGG, VMH, KEGG or MetaCyc, so a group may be only a fragment of its pathway.

reaction | equation | compartment | EC | gene rule | PMID
rxn00929_c0: L-Proline:NAD+ 5-oxidoreductase | L-Proline + NAD ⇌ H+ + NADH + 1-Pyrroline-5-carboxylate | cytosol_0 | 1.5.1.2 | kb|g.236152.CDS.661 | -
rxn00931_c0: L-Proline:NADP+ 5-oxidoreductase | NADP + L-Proline ⇌ H+ + 1-Pyrroline-5-carboxylate + NADPH | cytosol_0 | 1.5.1.2 | kb|g.236152.CDS.661 | -
rxn02275_c0: 4-Guanidinobutanamide amidohydrolase | H2O + 4-Guanidinobutanamide → 4-Guanidinobutanoate + NH3 | cytosol_0 | 3.5.1.4 | kb|g.236152.CDS.725 | -
rxn01459_c0: 4-Aminobutyraldehyde:NAD+ oxidoreductase | 4-Aminobutanal + NADP + H2O → 2 H+ + GABA + NADPH | cytosol_0 | 1.2.1.3 | kb|g.236152.CDS.413 or kb|g.236152.CDS.115 or kb|g.236152.CDS.740 or kb|g.236152.CDS.412 or kb|g.236152.CDS.355 | -
rxn01851_c0: 4-aminobutanal:NAD+ 1-oxidoreductase | 4-Aminobutanal + H2O + NAD → 2 H+ + NADH + GABA | cytosol_0 | 1.2.1.3 | kb|g.236152.CDS.593 or (kb|g.236152.CDS.413 or kb|g.236152.CDS.115 or kb|g.236152.CDS.740 or kb|g.236152.CDS.412 or kb|g.236152.CDS.355) | -
rxn01019_c0: Carbamoyl-phosphate:L-ornithine carbamoyltransferase | Ornithine + Carbamoylphosphate → 2 H+ + Phosphate + Citrulline | cytosol_0 | 2.1.3.3 | kb|g.236152.CDS.625 | -
rxn01917_c0: ATP:N-acetyl-L-glutamate 5-phosphotransferase | H+ + ATP + N-Acetyl-L-glutamate ⇌ n-acetylglutamyl-phosphate + ADP | cytosol_0 | 2.7.2.8 | kb|g.236152.CDS.285 | -
rxn02465_c0: N-Acetyl-L-glutamate-5-semialdehyde:NADP+ 5-oxidoreductase | n-acetylglutamyl-phosphate + NADPH → NADP + 2-Acetamido-5-oxopentanoate + Phosphate | cytosol_0 | 1.2.1.38 | kb|g.236152.CDS.286 | -
rxn00858_c0: Agmatine amidinohydrolase | H2O + Agmatine → Putrescine + Urea | cytosol_0 | 3.5.3.11 | kb|g.236152.CDS.585 | -
rxn02374_c0: L-glutamate 5-semialdehyde dehydratase (spontaneous) | L-Glutamate5-semialdehyde → H+ + H2O + 1-Pyrroline-5-carboxylate | cytosol_0 | - | unknown gene | -